Starch and sucrose metabolism in Buchnera aphidicola subsp. Schizaphis graminum (strain Sg)
Subsystem of Path2Models BMID000000141333, a genome-scale metabolic model of Buchnera aphidicola subsp. Schizaphis graminum (strain Sg). It holds 3 reactions and 3 genes.
The model assigns no subsystems; reactions are grouped by the KEGG pathway of their KEGG reaction, so a group may be only a fragment of its pathway. Arrows are two-way because the pipeline did not curate directions.

1. alpha-D-Glucose 6-phosphate ketol-isomerase, EC 5.3.1.9
   beta-D-fructofuranose 6-phosphate(2-) <-> alpha-D-glucose 6-phosphate(2-)  (intracellular)
   Genes: pgi [BUsg553] or MetaCyc_BU573_MONOMER

2. R02780, EC 2.7.1.69
   2 H(+) + alpha,alpha-trehalose 6-phosphate(2-) + Protein histidine <-> alpha,alpha-trehalose + Protein N(pi)-phospho-L-histidine  (intracellular)
   Genes: crr [BUsg060]

3. Protein-N(pai)-phosphohistidine:sugar N(pai)-phosphotransferase, EC 2.7.1.69
   2 H(+) + maltose 6'-phosphate(2-) + Protein histidine <-> maltose + Protein N(pi)-phospho-L-histidine  (intracellular)
   Genes: crr [BUsg060]

Genes: pgi, MetaCyc_BU573_MONOMER, crr